AGORA2 Staphylococcus aureus HIF003 B2N C: Nucleotide salvage pathway
Organism: Staphylococcus aureus HIF003 B2N C
4 reactions and 4 genes.

reaction | equation | compartment | EC | gene rule | PMID
Adenine Phosphoribosyltransferase | Adenine + 5-Phospho-alpha-D-ribose 1-diphosphate → AMP + Diphosphate | cytosol | 2.4.2.7, 2.4.2.8 | SW1_RS09180 | -
Guanine Phosphoribosyltransferase | Guanine + 5-Phospho-alpha-D-ribose 1-diphosphate → GMP + Diphosphate | cytosol | 2.4.2.22, 2.4.2.7, 2.4.2.8 | SW1_RS16655 | -
Hypoxanthine Phosphoribosyltransferase (Hypoxanthine) | Hypoxanthine + 5-Phospho-alpha-D-ribose 1-diphosphate → IMP + Diphosphate | cytosol | 2.4.2.8 | SW1_RS16655 | -
uracil phosphoribosyltransferase | 5-Phospho-alpha-D-ribose 1-diphosphate + uracil → Diphosphate + UMP | cytosol | 2.4.2.9 | (SW1_RS11560 or SW1_RS07015) and SW1_RS07015 | -